SRR9206235.asm1 (Gibbons-Lab/2021_microbiome_course_data): 4 hydroxyphenylacetate catabolism
Organism: an organism or community that the file does not name
5 reactions and 1 gene.
The model file names no subsystems; reactions are grouped by the subsystem or pathway that their identifiers have in BiGG, VMH, KEGG or MetaCyc, so a group may be only a fragment of its pathway.

1. 4 hydroxyphenylacetate 3 monooxygenase FADH2, EC 1.14.14.9
   4-Hydroxyphenylacetate + FADH2 + O2 -> 3-4-Dihydroxyphenylacetate + FAD + H2O  (cytosol)

2. 3 4 dihydroxyphenylacetate 2 3 dioxygenase, EC 1.13.11.15
   3-4-Dihydroxyphenylacetate + O2 -> 2-Hydroxy-5-carboxymethylmuconate-Semialdehyde + H+  (cytosol)

3. 4 carboxy 2 hydroxymuconate 6 semialdehyde dehydrogenase, EC 1.1.1.312, 1.2.1.60
   2-Hydroxy-5-carboxymethylmuconate-Semialdehyde + H2O + NAD+ -> 5-Carboxymethyl-2-hydroxymuconate + 2 H+ + NADH  (cytosol)

4. 5 carboxymethyl 2 hydroxymuconate delta isomerase, EC 5.3.3.10
   5-Carboxymethyl-2-hydroxymuconate -> 5-Carboxy-2-oxohept-3-enedioate  (cytosol)

5. 5 carboxy 2 oxohept 3 enedioate decarboxylation
   5-Carboxy-2-oxohept-3-enedioate + H+ -> 2-Hydroxyhepta-2-4-dienedioate + CO2  (cytosol)
   Genes: k141_58_34